Cardiolipin Biosynthesis CL(13:0/14:0/20:0/24:0) (SMP0666323)

Organism: Rattus norvegicus
Category: Metabolite Pathway / Metabolic
Propagated by homology from SMP0225634

Description:
Cardiolipin (CL) is an important component of the inner mitochondrial membrane where it constitutes about 20% of the total lipid composition. It is essential for the optimal function of numerous enzymes that are involved in mitochondrial energy metabolism (Wikipedia). Cardiolipin biosynthesis occurs mainly in the mitochondria, but there also exists an alternative synthesis route for CDP-diacylglycerol that takes place in the endoplasmic reticulum. This second route may supplement this pathway. All membrane-localized enzymes are coloured dark green in the image. First, dihydroxyacetone phosphate (or glycerone phosphate) from glycolysis is used by the cytosolic enzyme glycerol-3-phosphate dehydrogenase [NAD(+)] to synthesize sn-glycerol 3-phosphate. Second, the mitochondrial outer membrane enzyme glycerol-3-phosphate acyltransferase esterifies an acyl-group to the sn-1 position of sn-glycerol 3-phosphate to form 1-acyl-sn-glycerol 3-phosphate (lysophosphatidic acid or LPA). Third, the enzyme 1-acyl-sn-glycerol-3-phosphate acyltransferase converts LPA into phosphatidic acid (PA or 1,2-diacyl-sn-glycerol 3-phosphate) by esterifying an acyl-group to the sn-2 position of the glycerol backbone. PA is then transferred to the inner mitochondrial membrane to continue cardiolipin synthesis. Fourth, magnesium-dependent phosphatidate cytidylyltransferase catalyzes the conversion of PA into CDP-diacylglycerol. Fifth, CDP-diacylglycerol--glycerol-3-phosphate 3-phosphatidyltransferase synthesizes phosphatidylglycerophosphate (PGP). Sixth, phosphatidylglycerophosphatase and protein-tyrosine phosphatase dephosphorylates PGP to form phosphatidylglycerol (PG). Last, cardiolipin synthase catalyzes the synthesis of cardiolipin by transferring a phosphatidyl group from a second CDP-diacylglycerol to PG. It requires a divalent metal cation cofactor.

References:
PMID 15057822, PMID 22673903, PMID 15489334, PMID 15632090